One subsystem of Lactobacillus salivarius strain NCIMB8818 (Tjmoutinho/Lactobacillus), a genome-scale metabolic model of Ligilactobacillus salivarius: 5 reactions and 3 genes.
The model file names no subsystems; reactions are grouped by the subsystem or pathway that their identifiers have in BiGG, VMH, KEGG or MetaCyc, so a group may be only a fragment of its pathway.

1. rxn07875, EC 1.2.1.-, 1.2.1.86
   H2O + NAD + Geranial <=> NADH + 2 H+ + Geranic acid  (cytosol)
   Genes: 1624__SBML_DOT.SBML_DOT__peg_._1177

2. 3-hydroxy-3-(4-methylpent-3-en-1-yl)glutaryl-CoA acetate-lyase (7-methyl-3-oxooct-6-enoyl-CoA-forming), EC 4.1.3.26, 4.1.3.4
   3-Hydroxy-3-(4-methylpent-3-en-1-yl)glutaryl-CoA <=> Acetate + 7-Methyl-3-oxo-6-octenoyl-CoA  (cytosol)
   Genes: 1624__SBML_DOT.SBML_DOT__peg_._975

3. rxn07876, EC 1.2.1.-
   H2O + NAD + (R)-(+)-Citronellal <=> NADH + 2 H+ + Citronellate  (cytosol)
   Genes: 1624__SBML_DOT.SBML_DOT__peg_._1177

4. rxn07885, EC 1.2.1.-
   H2O + NAD + (S)-(-)-Citronellal <=> NADH + 2 H+ + Citronellate  (cytosol)
   Genes: 1624__SBML_DOT.SBML_DOT__peg_._1177

5. 3-hydroxy-5-methylhex-4-enoyl-CoA:NAD+ oxidoreductase, EC 1.1.1.35
   NAD + 3-Hydroxy-5-methylhex-4-enoyl-CoA <=> NADH + H+ + 5-Methyl-3-oxo-4-hexenoyl-CoA  (cytosol)
   Genes: 1624__SBML_DOT.SBML_DOT__peg_._792

Genes: 1624__SBML_DOT.SBML_DOT__peg_._1177, 1624__SBML_DOT.SBML_DOT__peg_._975, 1624__SBML_DOT.SBML_DOT__peg_._792

Subsystem: Geraniol degradation